L-glutamine biosynthesis III in an organism or community that the file does not name
Subsystem of filtered-Reactions.tbl (DriesClose/Validation-PaRMMoSaHN), a genome-scale metabolic model of an organism or community that the file does not name. It holds 16 reactions and 4 genes.

- Citrate ⇌ Isocitrate in the cytosol. citrate hydroxymutase (EC 4.2.1.3, 4.2.1.4), encoded by KDHFCO_03380. KEGG R01324; MetaNetX MNXR95384.
- NADP + Isocitrate → CO2 + 2-Oxoglutarate + NADPH in the cytosol. Isocitrate:NADP+ oxidoreductase (decarboxylating) (EC 1.1.1.42), encoded by KDHFCO_03385. KEGG R00267; MetaNetX MNXR100781.
- 2 H+ + 2-Oxoglutarate + L-Glutamine + 2 Reducedferredoxin → 2 L-Glutamate + 2 Oxidizedferredoxin in the cytosol. L-Glutamate:ferredoxin oxidoreductase (transaminating) (EC 1.4.7.1), encoded by KDHFCO_06165.
- NAD + Isocitrate → CO2 + NADH + 2-Oxoglutarate in the cytosol. Isocitrate:NAD+ oxidoreductase (decarboxylating) (EC 1.1.1.87, 1.1.1.286), encoded by KDHFCO_03385 or KDHFCO_06725. KEGG R00709; MetaNetX MNXR100782.
- NADP + Isocitrate ⇌ H+ + NADPH + Oxalosuccinate in the cytosol. Isocitrate:NADP+ oxidoreductase (decarboxylating) (EC 1.1.1.42), encoded by KDHFCO_03385. KEGG R01899; MetaNetX MNXR105340.
- H+ + Oxalosuccinate → CO2 + 2-Oxoglutarate in the cytosol. oxalosuccinate carboxy-lyase (2-oxoglutarate-forming) (EC 1.1.1.42), encoded by KDHFCO_03385. KEGG R00268; MetaNetX MNXR105305.
- NADP + D-threo-Isocitric acid ⇌ H+ + NADPH + Oxalosuccinate in the cytosol. Isocitrate:NADP+ oxidoreductase (EC 1.1.1.42), encoded by KDHFCO_03385.
- NADP + D-erythro-Isocitric acid ⇌ H+ + NADPH + Oxalosuccinate in the cytosol. Isocitrate:NADP+ oxidoreductase (EC 1.1.1.42), encoded by KDHFCO_03385.
- Isocitrate ⇌ H2O + cis-Aconitate in the cytosol. isocitrate hydro-lyase (cis-aconitate-forming) (EC 4.2.1.3, 4.2.1.4), encoded by KDHFCO_03380. KEGG R01900; MetaNetX MNXR95387.
- Citrate ⇌ H2O + cis-Aconitate in the cytosol. citrate hydro-lyase (cis-aconitate-forming) (EC 4.2.1.3, 4.2.1.4), encoded by KDHFCO_03380. KEGG R01325; MetaNetX MNXR95386.
- D-threo-Isocitric acid ⇌ H2O + cis-Aconitate in the cytosol. isocitrate hydro-lyase (cis-aconitate-forming) (EC 4.2.1.3, 4.2.1.4), encoded by KDHFCO_03380.
- D-erythro-Isocitric acid ⇌ H2O + cis-Aconitate in the cytosol. isocitrate hydro-lyase (cis-aconitate-forming) (EC 4.2.1.3, 4.2.1.4), encoded by KDHFCO_03380.
- Citrate ⇌ D-threo-Isocitric acid in the cytosol. citrate hydroxymutase (EC 4.2.1.3, 4.2.1.4), encoded by KDHFCO_03380.
- NADP + D-threo-Isocitric acid → CO2 + 2-Oxoglutarate + NADPH in the cytosol. Isocitrate:NADP+ oxidoreductase (decarboxylating) (EC 1.1.1.42), encoded by KDHFCO_03385.
- Citrate ⇌ D-erythro-Isocitric acid in the cytosol. citrate hydroxymutase (EC 4.2.1.3, 4.2.1.4), encoded by KDHFCO_03380.
- NADP + D-erythro-Isocitric acid → CO2 + 2-Oxoglutarate + NADPH in the cytosol. Isocitrate:NADP+ oxidoreductase (decarboxylating) (EC 1.1.1.42), encoded by KDHFCO_03385.